Path2Models BMID000000140902: Glutathione metabolism
Organism: Halorhabdus utahensis (strain DSM 12940 / JCM 11049 / AX-2)
6 reactions and 6 genes.
The model assigns no subsystems; reactions are grouped by the KEGG pathway of their KEGG reaction, so a group may be only a fragment of its pathway. Arrows are two-way because the pipeline did not curate directions.

1. (5-Glutamyl)-peptide:amino-acid 5-glutamyltransferase, EC 2.3.2.2
   H2O + R-S-Glutathione <-> H(+) + R-S-Cysteinylglycine + L-glutamate  (intracellular)
   Genes: HUTA_RS09255 [Huta_1894]

2. glutathione gamma-glutamylaminopeptidase, EC 2.3.2.2, 3.4.11.4, 3.4.19.13
   H2O + glutathione <-> L-cysteinylglycine + L-glutamate  (intracellular)
   Genes: HUTA_RS09255 [Huta_1894]

3. glutathione:L-amino-acid 5-glutamyltransferase, EC 2.3.2.2
   H(+) + an L-amino acid + glutathione <-> 5-L-glutamyl amino acid + L-cysteinylglycine  (intracellular)
   Genes: HUTA_RS09255 [Huta_1894] or MetaCyc_GH3V_1926_MONOMER

4. L-glutamate:L-cysteine gamma-ligase (ADP-forming), EC 6.3.2.2
   H(+) + L-gamma-glutamyl-L-cysteinate(1-) + ADP + phosphate <-> ATP + L-cysteine zwitterion + L-glutamate  (intracellular)
   Genes: MetaCyc_GH3V_2661_MONOMER

5. 5-oxo-L-proline amidohydrolase (ATP-hydrolysing), EC 3.5.2.9
   2 H2O + ATP + 5-oxo-L-prolinate <-> H(+) + ADP + L-glutamate + phosphate  (intracellular)
   Genes: MetaCyc_GH3V_2453_MONOMER or MetaCyc_GH3V_2454_MONOMER

6. Isocitrate:NADP+ oxidoreductase (decarboxylating), EC 1.1.1.42
   CO(2) + 2-oxoglutarate + NADPH <-> NADP(+) + isocitrate(3-)  (intracellular)
   Genes: icd [Huta_0281]